Glutathione metabolism in Psychrobacter alimentarius
Subsystem of KBase model GCF_001606025.1, a genome-scale metabolic model of Psychrobacter alimentarius. It holds 5 reactions and 7 genes.
The model file names no subsystems; reactions are grouped by the subsystem or pathway that their identifiers have in BiGG, VMH, KEGG or MetaCyc, so a group may be only a fragment of its pathway.

reaction | equation | compartment | EC | gene rule | PMID
gamma-L-Glutamyl-L-cysteine:glycine ligase (ADP-forming) | ATP + Glycine + gamma-Glutamylcysteine → ADP + Phosphate + GSH + H+ | cytosol | 6.3.2.3 | gshB [A3K91_RS11320] | -
Glutathione:hydrogen-peroxide oxidoreductase | H2O2 + 2 GSH → 2 H2O + Oxidized glutathione | cytosol | 1.11.1.9 | A3K91_RS09510 | -
glutathione gamma-glutamylaminopeptidase | H2O + GSH ⇌ L-Glutamate + Cys-Gly | cytosol | 2.3.2.2, 3.4.19.13 | ggt [A3K91_RS05995] | -
L-Glutamate:L-cysteine gamma-ligase (ADP-forming) | ATP + L-Glutamate + L-Cysteine → ADP + Phosphate + H+ + gamma-Glutamylcysteine | cytosol | 6.3.2.2 | gshA [A3K91_RS00260] | -
L-cysteinylglycine dipeptidase | H2O + Cys-Gly ⇌ Glycine + L-Cysteine | cytosol | 3.4.11.1, 3.4.11.2, 3.4.11.23 | (map [A3K91_RS02575] and map [A3K91_RS07940]) or A3K91_RS00310 or pepN [A3K91_RS07635] | -

Genes: gshB, gshA, map, A3K91_RS00310, pepN, A3K91_RS09510, ggt